# De Novo Triacylglycerol Biosynthesis TG(22:1(13Z)/16:1(9Z)/22:6(4Z,7Z,10Z,13Z,16Z,19Z)) (PW174016)

Organism: Rattus norvegicus
Category: Metabolic
Propagated by homology from PW024399

## Summary
A triglyceride (TG, triacylglycerol, TAG, or triacylglyceride) is an ester derived from glycerol and three fatty acids. Triglycerides are the main constituents of body fat in humans and other animals, as well as vegetable fat. They are also present in the blood to enable the bidirectional transference of adipose fat and blood glucose from the liver, and are a major component of human skin oils. (Wikipedia) De novo biosynthesis of triglycerides is also known as the phosphatidic acid pathway, and it is mainly associated with the liver and adipose tissue. All membrane-localized enzymes are coloured dark green in the image. First, dihydroxyacetone phosphate (or glycerone phosphate) from glycolysis is used by the cytosolic enzyme glycerol-3-phosphate dehydrogenase [NAD(+)] to synthesize sn-glycerol 3-phosphate. Second, the mitochondrial outer membrane enzyme glycerol-3-phosphate acyltransferase esterifies an acyl-group to the sn-1 position of sn-glycerol 3-phosphate to form 1-acyl-sn-glycerol 3-phosphate (lysophosphatidic acid or LPA). The next three steps are localized to the endoplasmic reticulum membrane. The enzyme 1-acyl-sn-glycerol-3-phosphate acyltransferase converts LPA into phosphatidic acid (1,2-diacyl-sn-glycerol 3-phosphate) by esterifying an acyl-group to the sn-2 position of the glycerol backbone. Next, magnesium-dependent phosphatidate phosphatase catalyzes the conversion of phosphatidic acid into diacylglycerol. Last, the enzyme diacylglycerol O-acyltransferase synthesizes triacylglycerol from diacylglycerol and a fatty acyl-CoA.

## Reactions among these elements
1. Dihydroxyacetone phosphate + NADH => Glycerol 3-phosphate + NAD; catalysed by Glycerol-3-phosphate dehydrogenase [NAD(+)], cytoplasmic
2. Erucoyl-CoA + Glycerol 3-phosphate => Coenzyme A + LysoPA(22:1(13Z)/0:0); catalysed by Glycerol-3-phosphate acyltransferase (Gpat2)
3. LysoPA(22:1(13Z)/0:0) + Palmitoleyl-CoA => Coenzyme A + PA(22:1(13Z)/16:1(9Z)); catalysed by 1-Acyl-sn-glycerol-3-phosphate acyltransferase
4. PA(22:1(13Z)/16:1(9Z)) + Water => DG(22:1(13Z)/16:1(9Z)/0:0) + Phosphate; catalysed by Phosphatidate phosphatase
5. DG(22:1(13Z)/16:1(9Z)/0:0) + Docosahexaenoyl-CoA => TG(22:1(13Z)/16:1(9Z)/22:6(4Z,7Z,10Z,13Z,16Z,19Z)) + Coenzyme A; catalysed by Diacylglycerol O-acyltransferase

## Proteins
Glycerol-3-phosphate dehydrogenase [NAD(+)], cytoplasmic (Gpd1, Q5I0F4)

## Metabolites
Coenzyme A; DG(22:1(13Z)/16:1(9Z)/0:0); Dihydroxyacetone phosphate; Docosahexaenoyl-CoA; Erucoyl-CoA; Glycerol 3-phosphate; Hydrogen Ion; LysoPA(22:1(13Z)/0:0); NAD; NADH; PA(22:1(13Z)/16:1(9Z)); Palmitoleyl-CoA; Phosphate; TG(22:1(13Z)/16:1(9Z)/22:6(4Z,7Z,10Z,13Z,16Z,19Z)); Water